Cofactor and Prosthetic Group Biosynthesis in Mycoplasmoides genitalium G37
Subsystem of iPS189 (cdanielmachado/carveme_paper), a genome-scale metabolic model of Mycoplasmoides genitalium G37. It holds 10 reactions and 9 genes.
The model file names no subsystems; reactions are grouped by the subsystem or pathway that their identifiers have in BiGG, VMH, KEGG or MetaCyc, so a group may be only a fragment of its pathway.

1. 2-octaprenyl-6-hydroxyphenol methylase, EC 2.1.1.222
   2-Octaprenyl-6-hydroxyphenol + S-Adenosyl-L-methionine -> H+ + 2-Octaprenyl-6-methoxyphenol + S-Adenosyl-L-homocysteine  (cytoplasm)
   Genes: MG463

2. NAD synthase (nh4), EC 6.3.1.5
   ATP + Ammonium + Deamino-NAD+ -> H+ + Nicotinamide adenine dinucleotide + Diphosphate + AMP  (cytoplasm)
   Genes: MG383

3. Glutamyl-tRNA synthetase, EC 6.1.1.17
   ATP + L-Glutamate + tRNA (Glu) -> Diphosphate + AMP + L-Glutamyl-tRNA(Glu)  (cytoplasm)
   Genes: MG462

4. nicotinic acid mononucleotide pyrophosphorylase, EC 6.3.4.21
   ATP + H2O + Nicotinate + 5-Phospho-alpha-D-ribose 1-diphosphate -> ADP + Phosphate + Diphosphate + Nicotinate D-ribonucleotide  (cytoplasm)
   Genes: MG037

5. NAD kinase, EC 2.7.1.23
   ATP + Nicotinamide adenine dinucleotide -> H+ + ADP + Nicotinamide adenine dinucleotide phosphate  (cytoplasm)
   Genes: MG128

6. pyridoxal kinase (Pyridoxal), EC 2.7.1.35
   ATP + Pyridoxal -> 2 H+ + ADP + Pyridoxal 5'-phosphate  (cytoplasm)

7. riboflavin kinase, EC 2.7.1.26
   ATP + Riboflavin -> H+ + ADP + FMN  (cytoplasm)
   Genes: MG145

8. dihydrofolate reductase, EC 1.5.1.3
   H+ + Nicotinamide adenine dinucleotide phosphate - reduced + 7,8-Dihydrofolate -> 5,6,7,8-Tetrahydrofolate + Nicotinamide adenine dinucleotide phosphate  (cytoplasm)
   Genes: MG228

9. 1-deoxy-D-xylulose 5-phosphate synthase, EC 2.2.1.7
   H+ + Pyruvate + Glyceraldehyde 3-phosphate -> CO2 + 1-deoxy-D-xylulose 5-phosphate  (cytoplasm)
   Genes: MG066

10. thiazole phosphate synthesis
   ATP + L-Tyrosine + L-Cysteine + 1-deoxy-D-xylulose 5-phosphate -> H+ + H2O + CO2 + L-Alanine + Diphosphate + AMP + 4-Hydroxy-benzyl alcohol + 4-Methyl-5-(2-phosphoethyl)-thiazole  (cytoplasm)
   Genes: MG372